Polyprenyl Diphosphate Biosynthesis in Mycobacterium tuberculosis H37Rv
Subsystem of Mycobacterium_tuberculosis_H37Rv_SEED_model (yw595/SEED), a genome-scale metabolic model of Mycobacterium tuberculosis H37Rv. It holds 8 reactions and 5 genes.
The model file names no subsystems; reactions are grouped by the subsystem or pathway that their identifiers have in BiGG, VMH, KEGG or MetaCyc, so a group may be only a fragment of its pathway.

1. di-trans,poly-cis-Decaprenyl-diphosphate:isopentenyl-diphosphate (rxn04308), EC 2.5.1.31
   7 Isopentenyldiphosphate + trans,trans,cis-Geranylgeranyl diphosphate → 7 PPi + Bactoprenyl diphosphate  (cytosol)
   Genes: peg.1088

2. Dimethylallyl-diphosphate:isopentenyl-diphosphate (rxn01213), EC 2.5.1.10
   Isopentenyldiphosphate + DMAPP → PPi + Geranyldiphosphate  (cytosol)
   Genes: peg.3401

3. Geranyl-diphosphate:isopentenyl-diphosphate geranyltrans-transferase (rxn01466), EC 2.5.1.10
   Isopentenyldiphosphate + Geranyldiphosphate → PPi + Farnesyldiphosphate  (cytosol)
   Genes: peg.3401

4. trans,trans-Farnesyl-diphosphate:isopentenyl-diphosphate (rxn01486), EC 2.5.1.29
   Isopentenyldiphosphate + Farnesyldiphosphate → PPi + Geranylgeranyl diphosphate  (cytosol)
   Genes: (peg.562) or (peg.2175) or (peg.3386) or (peg.3401)

5. GGTT (rxn05287), EC 2.5.1.81
   Isopentenyldiphosphate + Geranylgeranyl diphosphate → PPi + pendp  (cytosol)
   Genes: (peg.562) or (peg.3386)

6. PPTT (rxn03892), EC 2.5.1.33
   Isopentenyldiphosphate + pendp → PPi + all-trans-Hexaprenyl diphosphate  (cytosol)
   Genes: (peg.562) or (peg.3386)

7. trans-hexaprenyltranstransferase (rxn03891), EC 2.5.1.30
   Isopentenyldiphosphate + all-trans-Hexaprenyl diphosphate → PPi + all-trans-Heptaprenyl diphosphate  (cytosol)
   Genes: (peg.562) or (peg.3386)

8. rxn12008, EC 2.5.1.-
   Isopentenyldiphosphate + all-trans-Heptaprenyl diphosphate → PPi + Farnesylfarnesylgeraniol  (cytosol)
   Genes: (peg.562) or (peg.3386)